Reactions with no subsystem in Saccharomyces cerevisiae S288C (part 7 of 12)
Subsystem of iSce926_M11 (Fxe/biomodels), a genome-scale metabolic model of Saccharomyces cerevisiae S288C. It holds 2247 reactions and 715 genes.

1303. diacylglycerol acyltransferase (1-16:0, 2-16:1, 3-18:0), ER membrane
   stearoyl-CoA + diglyceride (1-16:0, 2-16:1) → CoA + triglyceride (1-16:0, 2-16:1, 3-18:0)  (k)
   Genes: DGA1 [YOR245C] or ARE1 [YCR048W] or ARE2 [YNR019W]

1304. isa triglyceride for TAG (1-16:0, 2-16:1, 3-18:0)
   triglyceride (1-16:0, 2-16:1, 3-18:0) → 0.65432 triglyceride  (k)

1305. diacylglycerol acyltransferase (1-16:0, 2-16:1, 3-18:1), ER membrane
   oleoyl-CoA + diglyceride (1-16:0, 2-16:1) → CoA + triglyceride (1-16:0, 2-16:1, 3-18:1)  (k)
   Genes: DGA1 [YOR245C] or ARE1 [YCR048W] or ARE2 [YNR019W]

1306. DAG kinase (1-16:0, 2-16:1), ER membrane
   diglyceride (1-16:0, 2-16:1) + CTP → H+ + phosphatidate (1-16:0, 2-16:1) + CDP  (k)
   Genes: DGK1 [YOR311C]

1307. CDP-diacylglycerol synthase (1-16:0, 2-16:1), ER membrane
   H+ + phosphatidate (1-16:0, 2-16:1) + CTP ⇌ diphosphate + CDP-diacylglycerol (1-16:0, 2-16:1)  (k)
   Genes: CDS1 [YBR029C]

1308. PS synthase (1-16:0, 2-16:1), ER membrane
   CDP-diacylglycerol (1-16:0, 2-16:1) + L-serine → H+ + CMP + phosphatidyl-L-serine (1-16:0, 2-16:1)  (k)
   Genes: CHO1 [YER026C]

1309. isa phosphatidyl-L-serine for PS (1-16:0, 2-16:1)
   phosphatidyl-L-serine (1-16:0, 2-16:1) → 0.65517 phosphatidyl-L-serine  (k)

1310. PI synthase (1-16:0, 2-16:1), ER membrane
   CDP-diacylglycerol (1-16:0, 2-16:1) + myo-inositol → H+ + CMP + 1-phosphatidyl-1D-myo-inositol (1-16:0, 2-16:1)  (k)
   Genes: PIS1 [YPR113W]

1311. ethanolaminephosphotransferase (1-16:0, 2-16:1), ER membrane
   diglyceride (1-16:0, 2-16:1) + CDP-ethanolamine → H+ + CMP + phosphatidylethanolamine (1-16:0, 2-16:1)  (k)
   Genes: EPT1 [YHR123W]

1312. PE methyltransferase (1-16:0, 2-16:1), ER membrane
   phosphatidylethanolamine (1-16:0, 2-16:1) + S-adenosyl-L-methionine → H+ + S-adenosyl-L-homocysteine + phosphatidyl-N-methylethanolamine (1-16:0, 2-16:1)  (k)
   Genes: CHO2 [YGR157W] or OPI3 [YJR073C]

1313. phosphatidyl-N-methylethanolamine methyltransferase (1-16:0, 2-16:1), ER membrane
   S-adenosyl-L-methionine + phosphatidyl-N-methylethanolamine (1-16:0, 2-16:1) → H+ + S-adenosyl-L-homocysteine + phosphatidyl-N,N-dimethylethanolamine (1-16:0, 2-16:1)  (k)
   Genes: OPI3 [YJR073C]

1314. phosphatidyl-N,N-dimethylethanolamine methyltransferase (1-16:0, 2-16:1), ER membrane
   S-adenosyl-L-methionine + phosphatidyl-N,N-dimethylethanolamine (1-16:0, 2-16:1) → H+ + S-adenosyl-L-homocysteine + phosphatidylcholine (1-16:0, 2-16:1)  (k)
   Genes: OPI3 [YJR073C]

1315. PC phospholipase B (1-16:0, 2-16:1), ER membrane
   H2O + phosphatidylcholine (1-16:0, 2-16:1) → H+ + palmitoleate + 1-acylglycerophosphocholine (16:0)  (k)
   Genes: NTE1 [YML059C]

1316. LPC phospholipase B (16:0), ER membrane
   H2O + 1-acylglycerophosphocholine (16:0) → H+ + palmitate + sn-glycero-3-phosphocholine  (k)
   Genes: NTE1 [YML059C]

1317. fatty-acid--CoA ligase (hexadecanoate), ER membrane
   CoA + ATP [Golgi membrane] + palmitate ⇌ palmitoyl-CoA + AMP + diphosphate  (k)
   Genes: FAA1 [YOR317W] or FAA4 [YMR246W]

1318. palmitoyl-CoA desaturase (n-C16:0CoA -> n-C16:1CoA), ER membrane
   H+ + palmitoyl-CoA + oxygen + NADH → palmitoleoyl-CoA + 2 H2O + NAD  (k)
   Genes: OLE1 [YGL055W]

1319. diacylglycerol acyltransferase (1-16:0, 2-18:1, 3-16:1), ER membrane
   palmitoleoyl-CoA + diglyceride (1-16:0, 2-18:1) → CoA + triglyceride (1-16:0, 2-18:1, 3-16:1)  (k)
   Genes: DGA1 [YOR245C] or ARE1 [YCR048W] or ARE2 [YNR019W]

1320. diacylglycerol acyltransferase (1-18:0, 2-18:1, 3-16:1), ER membrane
   palmitoleoyl-CoA + diglyceride (1-18:0, 2-18:1) → CoA + triglyceride (1-18:0, 2-18:1, 3-16:1)  (k)
   Genes: DGA1 [YOR245C] or ARE1 [YCR048W] or ARE2 [YNR019W]

1321. diacylglycerol acyltransferase (1-18:1, 2-18:1, 3-16:1), ER membrane
   palmitoleoyl-CoA + diglyceride (1-18:1, 2-18:1) → CoA + triglyceride (1-18:1, 2-18:1, 3-16:1)  (k)
   Genes: DGA1 [YOR245C] or ARE1 [YCR048W] or ARE2 [YNR019W]

1322. glycerol-3-phosphate acyltransferase (16:0), ER membrane
   palmitoyl-CoA + glycerol 3-phosphate → CoA + 1-acyl-sn-glycerol 3-phosphate (16:0)  (k)
   Genes: SCT1 [YBL011W] or GPT2 [YKR067W]

1323. 1-acyl-sn-glycerol-3-phosphate acyltransferase (1-16:0, 2-18:1), ER membrane
   oleoyl-CoA + 1-acyl-sn-glycerol 3-phosphate (16:0) → CoA + phosphatidate (1-16:0, 2-18:1)  (k)
   Genes: SLC1 [YDL052C] or ALE1 [YOR175C]

1324. PA phosphatase (1-16:0, 2-18:1), ER membrane
   H2O + phosphatidate (1-16:0, 2-18:1) → phosphate + diglyceride (1-16:0, 2-18:1)  (k)
   Genes: PAH1 [YMR165C]

1325. diacylglycerol acyltransferase (1-16:0, 2-18:1, 3-16:0), ER membrane
   palmitoyl-CoA + diglyceride (1-16:0, 2-18:1) → CoA + triglyceride (1-16:0, 2-18:1, 3-16:0)  (k)
   Genes: DGA1 [YOR245C] or ARE1 [YCR048W] or ARE2 [YNR019W]

1326. isa triglyceride for TAG (1-16:0, 2-18:1, 3-16:0)
   triglyceride (1-16:0, 2-18:1, 3-16:0) → 0.65432 triglyceride  (k)

1327. diacylglycerol acyltransferase (1-16:0, 2-18:1, 3-18:0), ER membrane
   stearoyl-CoA + diglyceride (1-16:0, 2-18:1) → CoA + triglyceride (1-16:0, 2-18:1, 3-18:0)  (k)
   Genes: DGA1 [YOR245C] or ARE1 [YCR048W] or ARE2 [YNR019W]

1328. isa triglyceride for TAG (1-16:0, 2-18:1, 3-18:0)
   triglyceride (1-16:0, 2-18:1, 3-18:0) → 0.67901 triglyceride  (k)

1329. diacylglycerol acyltransferase (1-16:0, 2-18:1, 3-18:1), ER membrane
   oleoyl-CoA + diglyceride (1-16:0, 2-18:1) → CoA + triglyceride (1-16:0, 2-18:1, 3-18:1)  (k)
   Genes: DGA1 [YOR245C] or ARE1 [YCR048W] or ARE2 [YNR019W]

1330. DAG kinase (1-16:0, 2-18:1), ER membrane
   diglyceride (1-16:0, 2-18:1) + CTP → H+ + phosphatidate (1-16:0, 2-18:1) + CDP  (k)
   Genes: DGK1 [YOR311C]

1331. CDP-diacylglycerol synthase (1-16:0, 2-18:1), ER membrane
   H+ + phosphatidate (1-16:0, 2-18:1) + CTP ⇌ diphosphate + CDP-diacylglycerol (1-16:0, 2-18:1)  (k)
   Genes: CDS1 [YBR029C]

1332. PS synthase (1-16:0, 2-18:1), ER membrane
   CDP-diacylglycerol (1-16:0, 2-18:1) + L-serine → H+ + CMP + phosphatidyl-L-serine (1-16:0, 2-18:1)  (k)
   Genes: CHO1 [YER026C]

1333. isa phosphatidyl-L-serine for PS (1-16:0, 2-18:1)
   phosphatidyl-L-serine (1-16:0, 2-18:1) → 0.68966 phosphatidyl-L-serine  (k)

1334. PI synthase (1-16:0, 2-18:1), ER membrane
   CDP-diacylglycerol (1-16:0, 2-18:1) + myo-inositol → H+ + CMP + 1-phosphatidyl-1D-myo-inositol (1-16:0, 2-18:1)  (k)
   Genes: PIS1 [YPR113W]

1335. ethanolaminephosphotransferase (1-16:0, 2-18:1), ER membrane
   diglyceride (1-16:0, 2-18:1) + CDP-ethanolamine → H+ + CMP + phosphatidylethanolamine (1-16:0, 2-18:1)  (k)
   Genes: EPT1 [YHR123W]

1336. PE methyltransferase (1-16:0, 2-18:1), ER membrane
   S-adenosyl-L-methionine + phosphatidylethanolamine (1-16:0, 2-18:1) → H+ + S-adenosyl-L-homocysteine + phosphatidyl-N-methylethanolamine (1-16:0, 2-18:1)  (k)
   Genes: CHO2 [YGR157W] or OPI3 [YJR073C]

1337. phosphatidyl-N-methylethanolamine methyltransferase (1-16:0, 2-18:1), ER membrane
   S-adenosyl-L-methionine + phosphatidyl-N-methylethanolamine (1-16:0, 2-18:1) → H+ + S-adenosyl-L-homocysteine + phosphatidyl-N,N-dimethylethanolamine (1-16:0, 2-18:1)  (k)
   Genes: OPI3 [YJR073C]

1338. phosphatidyl-N,N-dimethylethanolamine methyltransferase (1-16:0, 2-18:1), ER membrane
   S-adenosyl-L-methionine + phosphatidyl-N,N-dimethylethanolamine (1-16:0, 2-18:1) → H+ + S-adenosyl-L-homocysteine + phosphatidylcholine (1-16:0, 2-18:1)  (k)
   Genes: OPI3 [YJR073C]

1339. PC phospholipase B (1-16:0, 2-18:1), ER membrane
   H2O + phosphatidylcholine (1-16:0, 2-18:1) → H+ + oleate + 1-acylglycerophosphocholine (16:0)  (k)
   Genes: NTE1 [YML059C]

1340. isa phosphatidylcholine for PC (1-16:0, 2-18:1)
   phosphatidylcholine (1-16:0, 2-18:1) → 0.7 phosphatidylcholine  (k)

1341. isa phosphatidylethanolamine for PE (1-16:0, 2-18:1)
   phosphatidylethanolamine (1-16:0, 2-18:1) → 0.68421 phosphatidylethanolamine  (k)

1342. cholinephosphotransferase (1-16:0, 2-18:1), ER membrane
   diglyceride (1-16:0, 2-18:1) + CDP-choline → H+ + CMP + phosphatidylcholine (1-16:0, 2-18:1)  (k)
   Genes: EPT1 [YHR123W] or CPT1 [YNL130C]

1343. dihydroxyacetone phosphate acyltransferase (16:0), ER membrane
   palmitoyl-CoA + dihydroxyacetone phosphate → CoA + acylglycerone phosphate (16:0)  (k)
   Genes: SCT1 [YBL011W] or GPT2 [YKR067W]

1344. acyl dhap reductase (16:0), ER membrane
   H+ + NADPH + acylglycerone phosphate (16:0) → NADP(+) + 1-acyl-sn-glycerol 3-phosphate (16:0)  (k)
   Genes: AYR1 [YIL124W]

1345. diacylglycerol acyltransferase (1-18:0, 2-18:1, 3-16:0), ER membrane
   palmitoyl-CoA + diglyceride (1-18:0, 2-18:1) → CoA + triglyceride (1-18:0, 2-18:1, 3-16:0)  (k)
   Genes: DGA1 [YOR245C] or ARE1 [YCR048W] or ARE2 [YNR019W]

1346. isa triglyceride for TAG (1-18:0, 2-18:1, 3-16:0)
   triglyceride (1-18:0, 2-18:1, 3-16:0) → 0.67901 triglyceride  (k)

1347. diacylglycerol acyltransferase (1-18:1, 2-18:1, 3-16:0), ER membrane
   palmitoyl-CoA + diglyceride (1-18:1, 2-18:1) → CoA + triglyceride (1-18:1, 2-18:1, 3-16:0)  (k)
   Genes: DGA1 [YOR245C] or ARE1 [YCR048W] or ARE2 [YNR019W]

1348. isa triglyceride for TAG (1-18:1, 2-18:1, 3-16:0)
   triglyceride (1-18:1, 2-18:1, 3-16:0) → 0.67901 triglyceride  (k)

1349. isa phosphatidylcholine for PC (1-16:0, 2-16:1)
   phosphatidylcholine (1-16:0, 2-16:1) → 0.66667 phosphatidylcholine  (k)

1350. isa phosphatidylethanolamine for PE (1-16:0, 2-16:1)
   phosphatidylethanolamine (1-16:0, 2-16:1) → 0.64912 phosphatidylethanolamine  (k)

1351. cholinephosphotransferase (1-16:0, 2-16:1), ER membrane
   diglyceride (1-16:0, 2-16:1) + CDP-choline → H+ + CMP + phosphatidylcholine (1-16:0, 2-16:1)  (k)
   Genes: EPT1 [YHR123W] or CPT1 [YNL130C]

1352. isa phosphatidylcholine for PC (1-18:0, 2-16:1)
   phosphatidylcholine (1-18:0, 2-16:1) → 0.7 phosphatidylcholine  (k)

1353. isa phosphatidylethanolamine for PE (1-18:0, 2-16:1)
   phosphatidylethanolamine (1-18:0, 2-16:1) → 0.68421 phosphatidylethanolamine  (k)

1354. cholinephosphotransferase (1-18:0, 2-16:1), ER membrane
   diglyceride (1-18:0, 2-16:1) + CDP-choline → H+ + CMP + phosphatidylcholine (1-18:0, 2-16:1)  (k)
   Genes: EPT1 [YHR123W] or CPT1 [YNL130C]

1355. 1-acyl-sn-glycerol-3-phosphate acyltransferase (1-18:0, 2-18:1), ER membrane
   oleoyl-CoA + 1-acyl-sn-glycerol 3-phosphate (18:0) → CoA + phosphatidate (1-18:0, 2-18:1)  (k)
   Genes: SLC1 [YDL052C] or ALE1 [YOR175C]

1356. PA phosphatase (1-18:0, 2-18:1), ER membrane
   H2O + phosphatidate (1-18:0, 2-18:1) → phosphate + diglyceride (1-18:0, 2-18:1)  (k)
   Genes: PAH1 [YMR165C]

1357. diacylglycerol acyltransferase (1-18:0, 2-18:1, 3-18:0), ER membrane
   stearoyl-CoA + diglyceride (1-18:0, 2-18:1) → CoA + triglyceride (1-18:0, 2-18:1, 3-18:0)  (k)
   Genes: DGA1 [YOR245C] or ARE1 [YCR048W] or ARE2 [YNR019W]

1358. isa triglyceride for TAG (1-18:0, 2-18:1, 3-18:0)
   triglyceride (1-18:0, 2-18:1, 3-18:0) → 0.7037 triglyceride  (k)

1359. diacylglycerol acyltransferase (1-18:0, 2-18:1, 3-18:1), ER membrane
   oleoyl-CoA + diglyceride (1-18:0, 2-18:1) → CoA + triglyceride (1-18:0, 2-18:1, 3-18:1)  (k)
   Genes: DGA1 [YOR245C] or ARE1 [YCR048W] or ARE2 [YNR019W]

1360. DAG kinase (1-18:0, 2-18:1), ER membrane
   diglyceride (1-18:0, 2-18:1) + CTP → H+ + phosphatidate (1-18:0, 2-18:1) + CDP  (k)
   Genes: DGK1 [YOR311C]

1361. CDP-diacylglycerol synthase (1-18:0, 2-18:1), ER membrane
   H+ + phosphatidate (1-18:0, 2-18:1) + CTP ⇌ diphosphate + CDP-diacylglycerol (1-18:0, 2-18:1)  (k)
   Genes: CDS1 [YBR029C]

1362. PS synthase (1-18:0, 2-18:1), ER membrane
   CDP-diacylglycerol (1-18:0, 2-18:1) + L-serine → H+ + CMP + phosphatidyl-L-serine (1-18:0, 2-18:1)  (k)
   Genes: CHO1 [YER026C]

1363. isa phosphatidyl-L-serine for PS (1-18:0, 2-18:1)
   phosphatidyl-L-serine (1-18:0, 2-18:1) → 0.72414 phosphatidyl-L-serine  (k)

1364. PI synthase (1-18:0, 2-18:1), ER membrane
   CDP-diacylglycerol (1-18:0, 2-18:1) + myo-inositol → H+ + CMP + 1-phosphatidyl-1D-myo-inositol (1-18:0, 2-18:1)  (k)
   Genes: PIS1 [YPR113W]

1365. lysoPI acyltransferase (1-18:0, 2-18:1), ER membrane
   stearoyl-CoA + sn-2-acyl-1-lysophosphatidylinositol (18:1) ⇌ CoA + 1-phosphatidyl-1D-myo-inositol (1-18:0, 2-18:1)  (k)
   Genes: CST26 [YBR042C]

1366. ethanolaminephosphotransferase (1-18:0, 2-18:1), ER membrane
   diglyceride (1-18:0, 2-18:1) + CDP-ethanolamine → H+ + CMP + phosphatidylethanolamine (1-18:0, 2-18:1)  (k)
   Genes: EPT1 [YHR123W]

1367. PE methyltransferase (1-18:0, 2-18:1), ER membrane
   S-adenosyl-L-methionine + phosphatidylethanolamine (1-18:0, 2-18:1) → H+ + S-adenosyl-L-homocysteine + phosphatidyl-N-methylethanolamine (1-18:0, 2-18:1)  (k)
   Genes: CHO2 [YGR157W] or OPI3 [YJR073C]

1368. phosphatidyl-N-methylethanolamine methyltransferase (1-18:0, 2-18:1), ER membrane
   S-adenosyl-L-methionine + phosphatidyl-N-methylethanolamine (1-18:0, 2-18:1) → H+ + S-adenosyl-L-homocysteine + phosphatidyl-N,N-dimethylethanolamine (1-18:0, 2-18:1)  (k)
   Genes: OPI3 [YJR073C]

1369. phosphatidyl-N,N-dimethylethanolamine methyltransferase (1-18:0, 2-18:1), ER membrane
   S-adenosyl-L-methionine + phosphatidyl-N,N-dimethylethanolamine (1-18:0, 2-18:1) → H+ + S-adenosyl-L-homocysteine + phosphatidylcholine (1-18:0, 2-18:1)  (k)
   Genes: OPI3 [YJR073C]

1370. PC phospholipase B (1-18:0, 2-18:1), ER membrane
   H2O + phosphatidylcholine (1-18:0, 2-18:1) → H+ + oleate + 1-acylglycerophosphocholine (18:0)  (k)
   Genes: NTE1 [YML059C]

1371. isa phosphatidylcholine for PC (1-18:0, 2-18:1)
   phosphatidylcholine (1-18:0, 2-18:1) → 0.73333 phosphatidylcholine  (k)

1372. isa phosphatidylethanolamine for PE (1-18:0, 2-18:1)
   phosphatidylethanolamine (1-18:0, 2-18:1) → 0.7193 phosphatidylethanolamine  (k)

1373. cholinephosphotransferase (1-18:0, 2-18:1), ER membrane
   diglyceride (1-18:0, 2-18:1) + CDP-choline → H+ + CMP + phosphatidylcholine (1-18:0, 2-18:1)  (k)
   Genes: EPT1 [YHR123W] or CPT1 [YNL130C]

1374. dihydroxyacetone phosphate acyltransferase (18:0), ER membrane
   stearoyl-CoA + dihydroxyacetone phosphate → CoA + acylglycerone phosphate (18:0)  (k)
   Genes: GPT2 [YKR067W]

1375. acyl dhap reductase (18:0), ER membrane
   H+ + NADPH + acylglycerone phosphate (18:0) → NADP(+) + 1-acyl-sn-glycerol 3-phosphate (18:0)  (k)
   Genes: AYR1 [YIL124W]

1376. diacylglycerol acyltransferase (1-18:1, 2-16:1, 3-18:0), ER membrane
   stearoyl-CoA + diglyceride (1-18:1, 2-16:1) → CoA + triglyceride (1-18:1, 2-16:1, 3-18:0)  (k)
   Genes: DGA1 [YOR245C] or ARE1 [YCR048W] or ARE2 [YNR019W]

1377. isa triglyceride for TAG (1-18:1, 2-16:1, 3-18:0)
   triglyceride (1-18:1, 2-16:1, 3-18:0) → 0.67901 triglyceride  (k)

1378. diacylglycerol acyltransferase (1-18:1, 2-18:1, 3-18:0), ER membrane
   stearoyl-CoA + diglyceride (1-18:1, 2-18:1) → CoA + triglyceride (1-18:1, 2-18:1, 3-18:0)  (k)
   Genes: DGA1 [YOR245C] or ARE1 [YCR048W] or ARE2 [YNR019W]

1379. isa triglyceride for TAG (1-18:1, 2-18:1, 3-18:0)
   triglyceride (1-18:1, 2-18:1, 3-18:0) → 0.7037 triglyceride  (k)

1380. LPC phospholipase B (18:1), ER membrane
   H2O + 1-acylglycerophosphocholine (18:1) → H+ + oleate + sn-glycero-3-phosphocholine  (k)
   Genes: NTE1 [YML059C]

1381. diacylglycerol acyltransferase (1-18:1, 2-16:1, 3-18:1), ER membrane
   oleoyl-CoA + diglyceride (1-18:1, 2-16:1) → CoA + triglyceride (1-18:1, 2-16:1, 3-18:1)  (k)
   Genes: DGA1 [YOR245C] or ARE1 [YCR048W] or ARE2 [YNR019W]

1382. DAG kinase (1-18:1, 2-16:1), ER membrane
   diglyceride (1-18:1, 2-16:1) + CTP → H+ + phosphatidate (1-18:1, 2-16:1) + CDP  (k)
   Genes: DGK1 [YOR311C]

1383. CDP-diacylglycerol synthase (1-18:1, 2-16:1), ER membrane
   H+ + phosphatidate (1-18:1, 2-16:1) + CTP ⇌ diphosphate + CDP-diacylglycerol (1-18:1, 2-16:1)  (k)
   Genes: CDS1 [YBR029C]

1384. PS synthase (1-18:1, 2-16:1), ER membrane
   CDP-diacylglycerol (1-18:1, 2-16:1) + L-serine → H+ + CMP + phosphatidyl-L-serine (1-18:1, 2-16:1)  (k)
   Genes: CHO1 [YER026C]

1385. isa phosphatidyl-L-serine for PS (1-18:1, 2-16:1)
   phosphatidyl-L-serine (1-18:1, 2-16:1) → 0.68966 phosphatidyl-L-serine  (k)

1386. PI synthase (1-18:1, 2-16:1), ER membrane
   CDP-diacylglycerol (1-18:1, 2-16:1) + myo-inositol → H+ + CMP + 1-phosphatidyl-1D-myo-inositol (1-18:1, 2-16:1)  (k)
   Genes: PIS1 [YPR113W]

1387. ethanolaminephosphotransferase (1-18:1, 2-16:1), ER membrane
   diglyceride (1-18:1, 2-16:1) + CDP-ethanolamine → H+ + CMP + phosphatidylethanolamine (1-18:1, 2-16:1)  (k)
   Genes: EPT1 [YHR123W]

1388. PE methyltransferase (1-18:1, 2-16:1), ER membrane
   S-adenosyl-L-methionine + phosphatidylethanolamine (1-18:1, 2-16:1) → H+ + S-adenosyl-L-homocysteine + phosphatidyl-N-methylethanolamine (1-18:1, 2-16:1)  (k)
   Genes: CHO2 [YGR157W] or OPI3 [YJR073C]

1389. phosphatidyl-N-methylethanolamine methyltransferase (1-18:1, 2-16:1), ER membrane
   S-adenosyl-L-methionine + phosphatidyl-N-methylethanolamine (1-18:1, 2-16:1) → H+ + S-adenosyl-L-homocysteine + phosphatidyl-N,N-dimethylethanolamine (1-18:1, 2-16:1)  (k)
   Genes: OPI3 [YJR073C]

1390. phosphatidyl-N,N-dimethylethanolamine methyltransferase (1-18:1, 2-16:1), ER membrane
   S-adenosyl-L-methionine + phosphatidyl-N,N-dimethylethanolamine (1-18:1, 2-16:1) → H+ + S-adenosyl-L-homocysteine + phosphatidylcholine (1-18:1, 2-16:1)  (k)
   Genes: OPI3 [YJR073C]

1391. PC phospholipase B (1-18:1, 2-16:1), ER membrane
   H2O + phosphatidylcholine (1-18:1, 2-16:1) → H+ + palmitoleate + 1-acylglycerophosphocholine (18:1)  (k)
   Genes: NTE1 [YML059C]

1392. isa phosphatidylcholine for PC (1-18:1, 2-16:1)
   phosphatidylcholine (1-18:1, 2-16:1) → 0.7 phosphatidylcholine  (k)

1393. isa phosphatidylethanolamine for PE (1-18:1, 2-16:1)
   phosphatidylethanolamine (1-18:1, 2-16:1) → 0.68421 phosphatidylethanolamine  (k)

1394. cholinephosphotransferase (1-18:1, 2-16:1), ER membrane
   diglyceride (1-18:1, 2-16:1) + CDP-choline → H+ + CMP + phosphatidylcholine (1-18:1, 2-16:1)  (k)
   Genes: EPT1 [YHR123W] or CPT1 [YNL130C]

1395. 1-acyl-sn-glycerol-3-phosphate acyltransferase (1-18:1, 2-18:1), ER membrane
   oleoyl-CoA + 1-acyl-sn-glycerol 3-phosphate (18:1) → CoA + phosphatidate (1-18:1, 2-18:1)  (k)
   Genes: SLC1 [YDL052C] or ALE1 [YOR175C]

1396. PA phosphatase (1-18:1, 2-18:1), ER membrane
   H2O + phosphatidate (1-18:1, 2-18:1) → phosphate + diglyceride (1-18:1, 2-18:1)  (k)
   Genes: PAH1 [YMR165C]

1397. diacylglycerol acyltransferase (1-18:1, 2-18:1, 3-18:1), ER membrane
   oleoyl-CoA + diglyceride (1-18:1, 2-18:1) → CoA + triglyceride (1-18:1, 2-18:1, 3-18:1)  (k)
   Genes: DGA1 [YOR245C] or ARE1 [YCR048W] or ARE2 [YNR019W]

1398. DAG kinase (1-18:1, 2-18:1), ER membrane
   diglyceride (1-18:1, 2-18:1) + CTP → H+ + phosphatidate (1-18:1, 2-18:1) + CDP  (k)
   Genes: DGK1 [YOR311C]

1399. CDP-diacylglycerol synthase (1-18:1, 2-18:1), ER membrane
   H+ + phosphatidate (1-18:1, 2-18:1) + CTP ⇌ diphosphate + CDP-diacylglycerol (1-18:1, 2-18:1)  (k)
   Genes: CDS1 [YBR029C]

1400. PS synthase (1-18:1, 2-18:1), ER membrane
   CDP-diacylglycerol (1-18:1, 2-18:1) + L-serine → H+ + CMP + phosphatidyl-L-serine (1-18:1, 2-18:1)  (k)
   Genes: CHO1 [YER026C]

1401. isa phosphatidyl-L-serine for PS (1-18:1, 2-18:1)
   phosphatidyl-L-serine (1-18:1, 2-18:1) → 0.72414 phosphatidyl-L-serine  (k)

1402. PI synthase (1-18:1, 2-18:1), ER membrane
   CDP-diacylglycerol (1-18:1, 2-18:1) + myo-inositol → H+ + CMP + 1-phosphatidyl-1D-myo-inositol (1-18:1, 2-18:1)  (k)
   Genes: PIS1 [YPR113W]

1403. ethanolaminephosphotransferase (1-18:1, 2-18:1), ER membrane
   diglyceride (1-18:1, 2-18:1) + CDP-ethanolamine → H+ + CMP + phosphatidylethanolamine (1-18:1, 2-18:1)  (k)
   Genes: EPT1 [YHR123W]

1404. PE methyltransferase (1-18:1, 2-18:1), ER membrane
   S-adenosyl-L-methionine + phosphatidylethanolamine (1-18:1, 2-18:1) → H+ + S-adenosyl-L-homocysteine + phosphatidyl-N-methylethanolamine (1-18:1, 2-18:1)  (k)
   Genes: CHO2 [YGR157W] or OPI3 [YJR073C]

1405. phosphatidyl-N-methylethanolamine methyltransferase (1-18:1, 2-18:1), ER membrane
   S-adenosyl-L-methionine + phosphatidyl-N-methylethanolamine (1-18:1, 2-18:1) → H+ + S-adenosyl-L-homocysteine + phosphatidyl-N,N-dimethylethanolamine (1-18:1, 2-18:1)  (k)
   Genes: OPI3 [YJR073C]

1406. phosphatidyl-N,N-dimethylethanolamine methyltransferase (1-18:1, 2-18:1), ER membrane
   S-adenosyl-L-methionine + phosphatidyl-N,N-dimethylethanolamine (1-18:1, 2-18:1) → H+ + S-adenosyl-L-homocysteine + phosphatidylcholine (1-18:1, 2-18:1)  (k)
   Genes: OPI3 [YJR073C]

1407. PC phospholipase B (1-18:1, 2-18:1), ER membrane
   H2O + phosphatidylcholine (1-18:1, 2-18:1) → H+ + oleate + 1-acylglycerophosphocholine (18:1)  (k)
   Genes: NTE1 [YML059C]

1408. isa phosphatidylcholine for PC (1-18:1, 2-18:1)
   phosphatidylcholine (1-18:1, 2-18:1) → 0.73333 phosphatidylcholine  (k)

1409. isa phosphatidylethanolamine for PE (1-18:1, 2-18:1)
   phosphatidylethanolamine (1-18:1, 2-18:1) → 0.7193 phosphatidylethanolamine  (k)

1410. cholinephosphotransferase (1-18:1, 2-18:1), ER membrane
   diglyceride (1-18:1, 2-18:1) + CDP-choline → H+ + CMP + phosphatidylcholine (1-18:1, 2-18:1)  (k)
   Genes: EPT1 [YHR123W] or CPT1 [YNL130C]

1411. dihydroxyacetone phosphate acyltransferase (18:1), ER membrane
   oleoyl-CoA + dihydroxyacetone phosphate → CoA + acylglycerone phosphate (18:1)  (k)
   Genes: GPT2 [YKR067W]

1412. acyl dhap reductase (18:1), ER membrane
   H+ + NADPH + acylglycerone phosphate (18:1) → NADP(+) + 1-acyl-sn-glycerol 3-phosphate (18:1)  (k)
   Genes: AYR1 [YIL124W]

1413. fatty-acid--CoA ligase (tetradecanoate), ER membrane
   CoA + ATP [Golgi membrane] + myristate ⇌ myristoyl-CoA + AMP + diphosphate  (k)
   Genes: FAA1 [YOR317W] or FAA4 [YMR246W]

1414. fatty-acid--CoA ligase (dodecanoate), lipid particle
   CoA + ATP [Golgi membrane] + laurate ⇌ diphosphate + AMP + lauroyl-CoA  (compartment l)
   Genes: FAA1 [YOR317W]

1415. fatty-acid--CoA ligase (tetradecanoate), lipid particle
   CoA + ATP [Golgi membrane] + myristate ⇌ diphosphate + AMP + myristoyl-CoA  (compartment l)
   Genes: FAA1 [YOR317W] or FAA4 [YMR246W]

1416. fatty-acid--CoA ligase (arachidate), cell envelope
   ATP [Golgi membrane] + CoA + arachidate ⇌ AMP + diphosphate + icosanoyl-CoA  (o)
   Genes: FAA3 [YIL009W]

1417. fatty-acid--CoA ligase (behenate), cell envelope
   ATP [Golgi membrane] + CoA + behenate ⇌ AMP + diphosphate + docosanoyl-CoA  (o)
   Genes: FAA3 [YIL009W]

1418. fatty-acid--CoA ligase (lignoceric acid), cell envelope
   ATP [Golgi membrane] + CoA + lignoceric acid ⇌ AMP + diphosphate + tetracosanoyl-CoA  (o)
   Genes: FAA3 [YIL009W]

1419. fatty-acid--CoA ligase (cerotic acid), cell envelope
   ATP [Golgi membrane] + CoA + cerotic acid ⇌ AMP + diphosphate + Hexacosanoyl-CoA  (o)
   Genes: FAA3 [YIL009W]

1420. fatty-acid--CoA ligase (behenate), lipid particle
   CoA + ATP [Golgi membrane] + behenate ⇌ diphosphate + AMP + docosanoyl-CoA  (compartment l)
   Genes: FAT1 [YBR041W]

1421. fatty-acid--CoA ligase (lignoceric acid), lipid particle
   CoA + ATP [Golgi membrane] + lignoceric acid ⇌ diphosphate + AMP + tetracosanoyl-CoA  (compartment l)
   Genes: FAT1 [YBR041W]

1422. fatty-acid--CoA ligase (cerotic acid), lipid particle
   CoA + ATP [Golgi membrane] + cerotic acid ⇌ diphosphate + AMP + Hexacosanoyl-CoA  (compartment l)
   Genes: FAT1 [YBR041W]

1423. cis-aconitate(3-) to isocitrate
   H2O + cis-aconitate ⇌ isocitrate  (cytosol)
   Genes: ACO1 [YLR304C]

1424. isocitrate lyase
   isocitrate → glyoxylate + succinate  (cytosol)
   Genes: ICL1 [YER065C]

1425. CDP-diacylglycerol synthase (1-16:0, 2-16:1), mitochondrial membrane
   phosphatidate (1-16:0, 2-16:1) + CTP + H+ ⇌ diphosphate + CDP-diacylglycerol (1-16:0, 2-16:1)  (compartment w)
   Genes: CDS1 [YBR029C]

1426. phosphatidylglycerolphosphate synthase (1-16:0, 2-16:1), mitochondrial membrane
   CDP-diacylglycerol (1-16:0, 2-16:1) + glycerol 3-phosphate → H+ + CMP + 3-(3-sn-phosphatidyl)-sn-glycerol 1-phosphate (1-16:0, 2-16:1)  (compartment w)
   Genes: PGS1 [YCL004W]

1427. PGP phosphatase (1-16:0, 2-16:1), mitochondrial membrane
   3-(3-sn-phosphatidyl)-sn-glycerol 1-phosphate (1-16:0, 2-16:1) + H2O → phosphatidylglycerol (1-16:0, 2-16:1) + phosphate  (compartment w)
   Genes: GEP4 [YHR100C]

1428. CL synthase (1-16:0, 2-16:1, 3-16:0, 4-16:1), mitochondrial membrane
   CDP-diacylglycerol (1-16:0, 2-16:1) + phosphatidylglycerol (1-16:0, 2-16:1) → H+ + CMP + cardiolipin (1-16:0, 2-16:1, 3-16:0, 4-16:1)  (compartment w)
   Genes: CRD1 [YDL142C]

1429. CL (1-16:0, 2-16:1, 3-16:0, 4-16:1) phospholipase (1-position), mitochondrial membrane
   H2O + cardiolipin (1-16:0, 2-16:1, 3-16:0, 4-16:1) → H+ + monolysocardiolipin (2-16:1, 3-16:0, 4-16:1) + palmitate  (compartment w)
   Genes: CLD1 [YGR110W]

1430. MLCL (2-16:1, 3-16:0, 4-16:1):PC (1-16:0, 2-16:1) acyltransferase, mitochondrial membrane
   monolysocardiolipin (2-16:1, 3-16:0, 4-16:1) + phosphatidylcholine (1-16:0, 2-16:1) ⇌ cardiolipin (1-16:1, 2-16:1, 3-16:0, 4-16:1) + 1-acylglycerophosphocholine (16:0)  (compartment w)
   Genes: TAZ1 [YPR140W]

1431. CL (1-16:1, 2-16:1, 3-16:0, 4-16:1) phospholipase (3-position), mitochondrial membrane
   H2O + cardiolipin (1-16:1, 2-16:1, 3-16:0, 4-16:1) → H+ + palmitate + monolysocardiolipin (1-16:1, 2-16:1, 4-16:1)  (compartment w)
   Genes: CLD1 [YGR110W]

1432. MLCL (1-16:1, 2-16:1, 4-16:1):PC (1-16:0, 2-16:1) acyltransferase, mitochondrial membrane
   monolysocardiolipin (1-16:1, 2-16:1, 4-16:1) + phosphatidylcholine (1-16:0, 2-16:1) ⇌ cardiolipin (1-16:1, 2-16:1, 3-16:1, 4-16:1) + 1-acylglycerophosphocholine (16:0)  (compartment w)
   Genes: TAZ1 [YPR140W]

1433. MLCL (2-16:1, 3-16:1, 4-16:1):PC (1-16:0, 2-16:1) acyltransferase, mitochondrial membrane
   monolysocardiolipin (2-16:1, 3-16:1, 4-16:1) + phosphatidylcholine (1-16:0, 2-16:1) ⇌ cardiolipin (1-16:1, 2-16:1, 3-16:1, 4-16:1) + 1-acylglycerophosphocholine (16:0)  (compartment w)
   Genes: TAZ1 [YPR140W]

1434. MLCL (2-16:1, 3-16:1, 4-16:1):PC (1-16:1, 2-16:1) acyltransferase, mitochondrial membrane
   monolysocardiolipin (2-16:1, 3-16:1, 4-16:1) + phosphatidylcholine (1-16:1, 2-16:1) ⇌ cardiolipin (1-16:1, 2-16:1, 3-16:1, 4-16:1) + 1-acylglycerophosphocholine (16:1)  (compartment w)
   Genes: TAZ1 [YPR140W]

1435. MLCL (2-16:1, 3-16:1, 4-16:1):PC (1-18:0, 2-16:1) acyltransferase, mitochondrial membrane
   monolysocardiolipin (2-16:1, 3-16:1, 4-16:1) + phosphatidylcholine (1-18:0, 2-16:1) ⇌ cardiolipin (1-16:1, 2-16:1, 3-16:1, 4-16:1) + 1-acylglycerophosphocholine (18:0)  (compartment w)
   Genes: TAZ1 [YPR140W]

1436. MLCL (2-16:1, 3-16:1, 4-16:1):PC (1-18:1, 2-16:1) acyltransferase, mitochondrial membrane
   monolysocardiolipin (2-16:1, 3-16:1, 4-16:1) + phosphatidylcholine (1-18:1, 2-16:1) ⇌ cardiolipin (1-16:1, 2-16:1, 3-16:1, 4-16:1) + 1-acylglycerophosphocholine (18:1)  (compartment w)
   Genes: TAZ1 [YPR140W]

1437. MLCL (1-16:1, 2-16:1, 4-16:1):PC (1-16:1, 2-16:1) acyltransferase, mitochondrial membrane
   monolysocardiolipin (1-16:1, 2-16:1, 4-16:1) + phosphatidylcholine (1-16:1, 2-16:1) ⇌ cardiolipin (1-16:1, 2-16:1, 3-16:1, 4-16:1) + 1-acylglycerophosphocholine (16:1)  (compartment w)
   Genes: TAZ1 [YPR140W]

1438. MLCL (1-16:1, 2-16:1, 4-16:1):PC (1-18:0, 2-16:1) acyltransferase, mitochondrial membrane
   monolysocardiolipin (1-16:1, 2-16:1, 4-16:1) + phosphatidylcholine (1-18:0, 2-16:1) ⇌ cardiolipin (1-16:1, 2-16:1, 3-16:1, 4-16:1) + 1-acylglycerophosphocholine (18:0)  (compartment w)
   Genes: TAZ1 [YPR140W]

1439. MLCL (1-16:1, 2-16:1, 4-16:1):PC (1-18:1, 2-16:1) acyltransferase, mitochondrial membrane
   monolysocardiolipin (1-16:1, 2-16:1, 4-16:1) + phosphatidylcholine (1-18:1, 2-16:1) ⇌ cardiolipin (1-16:1, 2-16:1, 3-16:1, 4-16:1) + 1-acylglycerophosphocholine (18:1)  (compartment w)
   Genes: TAZ1 [YPR140W]

1440. MLCL (2-16:1, 3-16:0, 4-16:1):PC (1-18:1, 2-16:1) acyltransferase, mitochondrial membrane
   monolysocardiolipin (2-16:1, 3-16:0, 4-16:1) + phosphatidylcholine (1-18:1, 2-16:1) ⇌ cardiolipin (1-16:1, 2-16:1, 3-16:0, 4-16:1) + 1-acylglycerophosphocholine (18:1)  (compartment w)
   Genes: TAZ1 [YPR140W]

1441. MLCL (2-16:1, 3-16:0, 4-16:1):PC (1-16:1, 2-16:1) acyltransferase, mitochondrial membrane
   monolysocardiolipin (2-16:1, 3-16:0, 4-16:1) + phosphatidylcholine (1-16:1, 2-16:1) ⇌ cardiolipin (1-16:1, 2-16:1, 3-16:0, 4-16:1) + 1-acylglycerophosphocholine (16:1)  (compartment w)
   Genes: TAZ1 [YPR140W]

1442. MLCL (2-16:1, 3-16:0, 4-16:1):PC (1-18:0, 2-16:1) acyltransferase, mitochondrial membrane
   monolysocardiolipin (2-16:1, 3-16:0, 4-16:1) + phosphatidylcholine (1-18:0, 2-16:1) ⇌ cardiolipin (1-16:1, 2-16:1, 3-16:0, 4-16:1) + 1-acylglycerophosphocholine (18:0)  (compartment w)
   Genes: TAZ1 [YPR140W]

1443. MLCL (2-16:1, 3-16:0, 4-16:1):PC (1-18:0, 2-18:1) acyltransferase, mitochondrial membrane
   monolysocardiolipin (2-16:1, 3-16:0, 4-16:1) + phosphatidylcholine (1-18:0, 2-18:1) ⇌ cardiolipin (1-18:1, 2-16:1, 3-16:0, 4-16:1) + 1-acylglycerophosphocholine (18:0)  (compartment w)
   Genes: TAZ1 [YPR140W]

1444. CL (1-18:1, 2-16:1, 3-16:0, 4-16:1) phospholipase (3-position), mitochondrial membrane
   H2O + cardiolipin (1-18:1, 2-16:1, 3-16:0, 4-16:1) → H+ + palmitate + monolysocardiolipin (1-18:1, 2-16:1, 4-16:1)  (compartment w)
   Genes: CLD1 [YGR110W]

1445. MLCL (1-18:1, 2-16:1, 4-16:1):PC (1-16:0, 2-16:1) acyltransferase, mitochondrial membrane
   monolysocardiolipin (1-18:1, 2-16:1, 4-16:1) + phosphatidylcholine (1-16:0, 2-16:1) ⇌ cardiolipin (1-18:1, 2-16:1, 3-16:1, 4-16:1) + 1-acylglycerophosphocholine (16:0)  (compartment w)
   Genes: TAZ1 [YPR140W]

1446. MLCL (2-16:1, 3-16:1, 4-16:1):PC (1-16:0, 2-18:1) acyltransferase, mitochondrial membrane
   monolysocardiolipin (2-16:1, 3-16:1, 4-16:1) + phosphatidylcholine (1-16:0, 2-18:1) ⇌ cardiolipin (1-18:1, 2-16:1, 3-16:1, 4-16:1) + 1-acylglycerophosphocholine (16:0)  (compartment w)
   Genes: TAZ1 [YPR140W]

1447. MLCL (2-16:1, 3-16:1, 4-16:1):PC (1-16:1, 2-18:1) acyltransferase, mitochondrial membrane
   monolysocardiolipin (2-16:1, 3-16:1, 4-16:1) + phosphatidylcholine (1-16:1, 2-18:1) ⇌ cardiolipin (1-18:1, 2-16:1, 3-16:1, 4-16:1) + 1-acylglycerophosphocholine (16:1)  (compartment w)
   Genes: TAZ1 [YPR140W]

1448. MLCL (2-16:1, 3-16:1, 4-16:1):PC (1-18:0, 2-18:1) acyltransferase, mitochondrial membrane
   monolysocardiolipin (2-16:1, 3-16:1, 4-16:1) + phosphatidylcholine (1-18:0, 2-18:1) ⇌ cardiolipin (1-18:1, 2-16:1, 3-16:1, 4-16:1) + 1-acylglycerophosphocholine (18:0)  (compartment w)
   Genes: TAZ1 [YPR140W]

1449. MLCL (2-16:1, 3-16:1, 4-16:1):PC (1-18:1, 2-18:1) acyltransferase, mitochondrial membrane
   monolysocardiolipin (2-16:1, 3-16:1, 4-16:1) + phosphatidylcholine (1-18:1, 2-18:1) ⇌ cardiolipin (1-18:1, 2-16:1, 3-16:1, 4-16:1) + 1-acylglycerophosphocholine (18:1)  (compartment w)
   Genes: TAZ1 [YPR140W]

1450. MLCL (1-18:1, 2-16:1, 4-16:1):PC (1-16:1, 2-16:1) acyltransferase, mitochondrial membrane
   monolysocardiolipin (1-18:1, 2-16:1, 4-16:1) + phosphatidylcholine (1-16:1, 2-16:1) ⇌ cardiolipin (1-18:1, 2-16:1, 3-16:1, 4-16:1) + 1-acylglycerophosphocholine (16:1)  (compartment w)
   Genes: TAZ1 [YPR140W]

1451. MLCL (1-18:1, 2-16:1, 4-16:1):PC (1-18:0, 2-16:1) acyltransferase, mitochondrial membrane
   monolysocardiolipin (1-18:1, 2-16:1, 4-16:1) + phosphatidylcholine (1-18:0, 2-16:1) ⇌ cardiolipin (1-18:1, 2-16:1, 3-16:1, 4-16:1) + 1-acylglycerophosphocholine (18:0)  (compartment w)
   Genes: TAZ1 [YPR140W]

1452. MLCL (1-18:1, 2-16:1, 4-16:1):PC (1-18:1, 2-16:1) acyltransferase, mitochondrial membrane
   monolysocardiolipin (1-18:1, 2-16:1, 4-16:1) + phosphatidylcholine (1-18:1, 2-16:1) ⇌ cardiolipin (1-18:1, 2-16:1, 3-16:1, 4-16:1) + 1-acylglycerophosphocholine (18:1)  (compartment w)
   Genes: TAZ1 [YPR140W]

1453. MLCL (2-16:1, 3-16:0, 4-16:1):PC (1-18:1, 2-18:1) acyltransferase, mitochondrial membrane
   monolysocardiolipin (2-16:1, 3-16:0, 4-16:1) + phosphatidylcholine (1-18:1, 2-18:1) ⇌ cardiolipin (1-18:1, 2-16:1, 3-16:0, 4-16:1) + 1-acylglycerophosphocholine (18:1)  (compartment w)
   Genes: TAZ1 [YPR140W]

1454. MLCL (2-16:1, 3-16:0, 4-16:1):PC (1-16:0, 2-18:1) acyltransferase, mitochondrial membrane
   monolysocardiolipin (2-16:1, 3-16:0, 4-16:1) + phosphatidylcholine (1-16:0, 2-18:1) ⇌ cardiolipin (1-18:1, 2-16:1, 3-16:0, 4-16:1) + 1-acylglycerophosphocholine (16:0)  (compartment w)
   Genes: TAZ1 [YPR140W]

1455. MLCL (2-16:1, 3-16:0, 4-16:1):PC (1-16:1, 2-18:1) acyltransferase, mitochondrial membrane
   monolysocardiolipin (2-16:1, 3-16:0, 4-16:1) + phosphatidylcholine (1-16:1, 2-18:1) ⇌ cardiolipin (1-18:1, 2-16:1, 3-16:0, 4-16:1) + 1-acylglycerophosphocholine (16:1)  (compartment w)
   Genes: TAZ1 [YPR140W]

1456. MLCL (2-16:1, 3-18:0, 4-16:1):PC (1-16:1, 2-16:1) acyltransferase, mitochondrial membrane
   monolysocardiolipin (2-16:1, 3-18:0, 4-16:1) + phosphatidylcholine (1-16:1, 2-16:1) ⇌ cardiolipin (1-16:1, 2-16:1, 3-18:0, 4-16:1) + 1-acylglycerophosphocholine (16:1)  (compartment w)
   Genes: TAZ1 [YPR140W]

1457. CL (1-16:1, 2-16:1, 3-18:0, 4-16:1) phospholipase (3-position), mitochondrial membrane
   H2O + cardiolipin (1-16:1, 2-16:1, 3-18:0, 4-16:1) → H+ + stearate + monolysocardiolipin (1-16:1, 2-16:1, 4-16:1)  (compartment w)
   Genes: CLD1 [YGR110W]

1458. MLCL (1-16:1, 2-16:1, 4-16:1):PC (1-16:0, 2-18:1) acyltransferase, mitochondrial membrane
   monolysocardiolipin (1-16:1, 2-16:1, 4-16:1) + phosphatidylcholine (1-16:0, 2-18:1) ⇌ cardiolipin (1-16:1, 2-16:1, 3-18:1, 4-16:1) + 1-acylglycerophosphocholine (16:0)  (compartment w)
   Genes: TAZ1 [YPR140W]

1459. MLCL (2-16:1, 3-18:1, 4-16:1):PC (1-16:0, 2-16:1) acyltransferase, mitochondrial membrane
   monolysocardiolipin (2-16:1, 3-18:1, 4-16:1) + phosphatidylcholine (1-16:0, 2-16:1) ⇌ cardiolipin (1-16:1, 2-16:1, 3-18:1, 4-16:1) + 1-acylglycerophosphocholine (16:0)  (compartment w)
   Genes: TAZ1 [YPR140W]

1460. MLCL (2-16:1, 3-18:1, 4-16:1):PC (1-16:1, 2-16:1) acyltransferase, mitochondrial membrane
   monolysocardiolipin (2-16:1, 3-18:1, 4-16:1) + phosphatidylcholine (1-16:1, 2-16:1) ⇌ cardiolipin (1-16:1, 2-16:1, 3-18:1, 4-16:1) + 1-acylglycerophosphocholine (16:1)  (compartment w)
   Genes: TAZ1 [YPR140W]

1461. MLCL (2-16:1, 3-18:1, 4-16:1):PC (1-18:0, 2-16:1) acyltransferase, mitochondrial membrane
   monolysocardiolipin (2-16:1, 3-18:1, 4-16:1) + phosphatidylcholine (1-18:0, 2-16:1) ⇌ cardiolipin (1-16:1, 2-16:1, 3-18:1, 4-16:1) + 1-acylglycerophosphocholine (18:0)  (compartment w)
   Genes: TAZ1 [YPR140W]

1462. MLCL (2-16:1, 3-18:1, 4-16:1):PC (1-18:1, 2-16:1) acyltransferase, mitochondrial membrane
   monolysocardiolipin (2-16:1, 3-18:1, 4-16:1) + phosphatidylcholine (1-18:1, 2-16:1) ⇌ cardiolipin (1-16:1, 2-16:1, 3-18:1, 4-16:1) + 1-acylglycerophosphocholine (18:1)  (compartment w)
   Genes: TAZ1 [YPR140W]

1463. MLCL (1-16:1, 2-16:1, 4-16:1):PC (1-16:1, 2-18:1) acyltransferase, mitochondrial membrane
   monolysocardiolipin (1-16:1, 2-16:1, 4-16:1) + phosphatidylcholine (1-16:1, 2-18:1) ⇌ cardiolipin (1-16:1, 2-16:1, 3-18:1, 4-16:1) + 1-acylglycerophosphocholine (16:1)  (compartment w)
   Genes: TAZ1 [YPR140W]

1464. MLCL (1-16:1, 2-16:1, 4-16:1):PC (1-18:0, 2-18:1) acyltransferase, mitochondrial membrane
   monolysocardiolipin (1-16:1, 2-16:1, 4-16:1) + phosphatidylcholine (1-18:0, 2-18:1) ⇌ cardiolipin (1-16:1, 2-16:1, 3-18:1, 4-16:1) + 1-acylglycerophosphocholine (18:0)  (compartment w)
   Genes: TAZ1 [YPR140W]

1465. MLCL (1-16:1, 2-16:1, 4-16:1):PC (1-18:1, 2-18:1) acyltransferase, mitochondrial membrane
   monolysocardiolipin (1-16:1, 2-16:1, 4-16:1) + phosphatidylcholine (1-18:1, 2-18:1) ⇌ cardiolipin (1-16:1, 2-16:1, 3-18:1, 4-16:1) + 1-acylglycerophosphocholine (18:1)  (compartment w)
   Genes: TAZ1 [YPR140W]

1466. MLCL (2-16:1, 3-18:0, 4-16:1):PC (1-18:1, 2-16:1) acyltransferase, mitochondrial membrane
   monolysocardiolipin (2-16:1, 3-18:0, 4-16:1) + phosphatidylcholine (1-18:1, 2-16:1) ⇌ cardiolipin (1-16:1, 2-16:1, 3-18:0, 4-16:1) + 1-acylglycerophosphocholine (18:1)  (compartment w)
   Genes: TAZ1 [YPR140W]

1467. MLCL (2-16:1, 3-18:0, 4-16:1):PC (1-16:0, 2-16:1) acyltransferase, mitochondrial membrane
   monolysocardiolipin (2-16:1, 3-18:0, 4-16:1) + phosphatidylcholine (1-16:0, 2-16:1) ⇌ cardiolipin (1-16:1, 2-16:1, 3-18:0, 4-16:1) + 1-acylglycerophosphocholine (16:0)  (compartment w)
   Genes: TAZ1 [YPR140W]

1468. MLCL (2-16:1, 3-18:0, 4-16:1):PC (1-18:0, 2-16:1) acyltransferase, mitochondrial membrane
   monolysocardiolipin (2-16:1, 3-18:0, 4-16:1) + phosphatidylcholine (1-18:0, 2-16:1) ⇌ cardiolipin (1-16:1, 2-16:1, 3-18:0, 4-16:1) + 1-acylglycerophosphocholine (18:0)  (compartment w)
   Genes: TAZ1 [YPR140W]

1469. MLCL (2-16:1, 3-18:0, 4-16:1):PC (1-18:0, 2-18:1) acyltransferase, mitochondrial membrane
   monolysocardiolipin (2-16:1, 3-18:0, 4-16:1) + phosphatidylcholine (1-18:0, 2-18:1) ⇌ cardiolipin (1-18:1, 2-16:1, 3-18:0, 4-16:1) + 1-acylglycerophosphocholine (18:0)  (compartment w)
   Genes: TAZ1 [YPR140W]

1470. CL (1-18:1, 2-16:1, 3-18:0, 4-16:1) phospholipase (3-position), mitochondrial membrane
   H2O + cardiolipin (1-18:1, 2-16:1, 3-18:0, 4-16:1) → H+ + stearate + monolysocardiolipin (1-18:1, 2-16:1, 4-16:1)  (compartment w)
   Genes: CLD1 [YGR110W]

1471. MLCL (1-18:1, 2-16:1, 4-16:1):PC (1-16:0, 2-18:1) acyltransferase, mitochondrial membrane
   monolysocardiolipin (1-18:1, 2-16:1, 4-16:1) + phosphatidylcholine (1-16:0, 2-18:1) ⇌ cardiolipin (1-18:1, 2-16:1, 3-18:1, 4-16:1) + 1-acylglycerophosphocholine (16:0)  (compartment w)
   Genes: TAZ1 [YPR140W]

1472. MLCL (2-16:1, 3-18:1, 4-16:1):PC (1-16:0, 2-18:1) acyltransferase, mitochondrial membrane
   monolysocardiolipin (2-16:1, 3-18:1, 4-16:1) + phosphatidylcholine (1-16:0, 2-18:1) ⇌ cardiolipin (1-18:1, 2-16:1, 3-18:1, 4-16:1) + 1-acylglycerophosphocholine (16:0)  (compartment w)
   Genes: TAZ1 [YPR140W]